GCA_010120595.1 (dienerlab/2026_strain_course): purine ribonucleosides degradation
Organism: an organism or community that the file does not name
16 reactions and 5 genes.

1. Adenosine aminohydrolase (rxn01137_c0), EC 3.5.4.4
   H2O + H+ + Adenosine => NH3 + Inosine  (cytosol)
   Genes: CP038020_1_1335

2. inosine:phosphate alpha-D-ribosyltransferase (rxn01358_c0), EC 2.4.2.1
   Phosphate + Inosine <=> Ribose 1-phosphate + HYXN  (cytosol)
   Genes: CP038020_1_1649 or CP038020_1_1653

3. Deoxyinosine:orthophosphate ribosyltransferase (rxn01985_c0), EC 2.4.2.1
   Phosphate + Deoxyinosine <=> HYXN + deoxyribose-1-phosphate  (cytosol)
   Genes: CP038020_1_1649 or CP038020_1_1653

4. Deoxyguanosine:orthophosphate ribosyltransferase (rxn01446_c0), EC 2.4.2.1
   Phosphate + Deoxyguanosine <=> Guanine + deoxyribose-1-phosphate  (cytosol)
   Genes: CP038020_1_1649 or CP038020_1_1653

5. guanosine:phosphate alpha-D-ribosyltransferase (rxn01548_c0), EC 2.4.2.1
   Phosphate + Guanosine <=> Ribose 1-phosphate + Guanine  (cytosol)
   Genes: CP038020_1_1649 or CP038020_1_1653

6. D-Ribose 1,5-phosphomutase (rxn00778_c0), EC 5.4.2.7
   Ribose 1-phosphate <=> ribose-5-phosphate  (cytosol)
   Genes: CP038020_1_1358 or CP038020_1_1655

7. Adenosine:phosphate alpha-D-ribosyltransferase (rxn01138_c0), EC 2.4.2.1
   Phosphate + Adenosine <=> Adenine + Ribose 1-phosphate  (cytosol)
   Genes: CP038020_1_1649 or CP038020_1_1653

8. Deoxyadenosine:orthophosphate ribosyltransferase (rxn01859_c0), EC 2.4.2.1
   Phosphate + Deoxyadenosine <=> Adenine + deoxyribose-1-phosphate  (cytosol)
   Genes: CP038020_1_1649 or CP038020_1_1653

9. deoxyuridine:orthophosphate 2-deoxy-D-ribosyltransferase (rxn01799_c0), EC 2.4.2.1
   Phosphate + Deoxyuridine <=> Uracil + deoxyribose-1-phosphate  (cytosol)
   Genes: CP038020_1_1649 or CP038020_1_1653

10. 2-Deoxy-D-ribose 1-phosphate 1,5-phosphomutase (rxn01986_c0), EC 5.4.2.7
   deoxyribose-1-phosphate <=> deoxyribose-5-phosphate  (cytosol)
   Genes: CP038020_1_1655

11. purine-nucleoside:phosphate ribosyltransferase (rxn01684_c0), EC 2.4.2.1
   Phosphate + Nebularine <=> Ribose 1-phosphate + Purine  (cytosol)
   Genes: CP038020_1_1649 or CP038020_1_1653

12. D-Ribose 1,5-phosphomutase (rxn15115_c0), EC 5.4.2.7
   Ribose 1-phosphate <=> alpha-D-Ribose 5-phosphate  (cytosol)
   Genes: CP038020_1_1358 or CP038020_1_1655

13. N-Ribosylnicotinamide:orthophosphate ribosyltransferase (rxn01646_c0), EC 2.4.2.1
   Phosphate + N-Ribosylnicotinamide => H+ + Ribose 1-phosphate + Nicotinamide  (cytosol)
   Genes: CP038020_1_1649 or CP038020_1_1653

14. Nicotinate D-ribonucleoside:orthophosphate ribosyltransferase (rxn01647_c0), EC 2.4.2.1
   Phosphate + Nicotinate D-ribonucleoside => H+ + Ribose 1-phosphate + Niacin  (cytosol)
   Genes: CP038020_1_1649 or CP038020_1_1653

15. Xanthosine:orthophosphate ribosyltransferase (rxn01649_c0), EC 2.4.2.1
   Phosphate + Xanthosine => Ribose 1-phosphate + XAN  (cytosol)
   Genes: CP038020_1_1649 or CP038020_1_1653

16. Deoxyadenosine aminohydrolase (rxn01858_c0), EC 3.5.4.4
   H2O + H+ + Deoxyadenosine => NH3 + Deoxyinosine  (cytosol)
   Genes: CP038020_1_1335